Valine, leucine and isoleucine degradation in Thioalkalivibrio nitratireducens DSM 14787
Subsystem of KBase model GCF_000321415.2, a genome-scale metabolic model of Thioalkalivibrio nitratireducens DSM 14787. It holds 7 reactions and 4 genes.
The model file names no subsystems; reactions are grouped by the subsystem or pathway that their identifiers have in BiGG, VMH, KEGG or MetaCyc, so a group may be only a fragment of its pathway.

reaction | equation | compartment | EC | gene rule | PMID
rxn02933_c0: (2S,3S)-3-hydroxy-2-methylbutanoyl-CoA:NAD+ oxidoreductase | NAD + 2-methyl-3-hydroxy-butyryl-CoA ⇌ NADH + H+ + 2-Methylacetoacetyl-CoA | cytosol | 1.1.1.178, 1.1.1.35 | TVNIR_RS04810 | -
rxn00676_c0: acetyl-CoA:propanoyl-CoA 2-C-acetyltransferase | Acetyl-CoA + Propionyl-CoA ⇌ CoA + 2-Methylacetoacetyl-CoA | cytosol | 2.3.1.16, 2.3.1.9 | TVNIR_RS04805 and TVNIR_RS05785 | -
rxn01575_c0: L-Isoleucine:2-oxoglutarate aminotransferase | 2-Oxoglutarate + L-Isoleucine ⇌ L-Glutamate + 3MOP | cytosol | 2.6.1.42 | TVNIR_RS02315 | -
rxn00903_c0: L-Valine:2-oxoglutarate aminotransferase | 2-Oxoglutarate + L-Valine ⇌ L-Glutamate + 3-Methyl-2-oxobutanoate | cytosol | 2.6.1.42, 2.6.1.6 | TVNIR_RS02315 | -
rxn00806_c0: L-Leucine:2-oxoglutarate aminotransferase | 2-Oxoglutarate + L-Leucine ⇌ L-Glutamate + 4MOP | cytosol | 2.6.1.42, 2.6.1.6, 2.6.1.67 | TVNIR_RS02315 | -
rxn02949_c0: (S)-3-Hydroxyisobutyryl-CoA hydro-lyase | H2O + Methacrylyl-CoA ⇌ (S)-3-Hydroxyisobutyryl-CoA | cytosol | 4.2.1.17 | TVNIR_RS04810 | -
rxn02934_c0: (2S,3S)-3-Hydroxy-2-methylbutanoyl-CoA hydro-liase | 2-methyl-3-hydroxy-butyryl-CoA ⇌ H2O + Tiglyl-CoA | cytosol | 4.2.1.17 | TVNIR_RS04810 | -

Genes: TVNIR_RS04810, TVNIR_RS02315, TVNIR_RS04805, TVNIR_RS05785